output (mishakula-group/BioEMMA_article): adenosylcobinamideGDP salvage from cobinamide II
Organism: an organism or community that the file does not name
6 reactions and 2 genes.

1. Adenosyl cobinamide phosphate guanyltransferase (rxn03537_c0), EC 2.7.7.62
   GTP + Adenosyl cobinamide phosphate <=> PPi + Adenosylcobinamide-GDP  (cytosol)
   Genes: BJKHBEAE_00001
   KEGG R05222; MetaNetX MNXR95216

2. ATP:cobinamide Cobeta-adenosyltransferase (rxn05029_c0), EC 2.5.1.17
   ATP + Cobinamide <=> Triphosphate + Adenosyl cobinamide  (cytosol)
   Genes: BJKHBEAE_02933

3. ATP:cob(I)yrinic acid-a,c-diamide Cobeta-adenosyltransferase (rxn03535_c0), EC 2.5.1.17
   ATP + Cob(I)yrinate diamide <=> Triphosphate + Adenosyl cobyrinate diamide  (cytosol)
   Genes: BJKHBEAE_02933

4. ATP:cob(I)alamin Co-beta-adenosyltransferase (rxn08194_c0), EC 2.5.1.17
   ATP + Cbl <=> Triphosphate + Calomide  (cytosol)
   Genes: BJKHBEAE_02933

5. cob(I)alamin adenosyltransferase (rxn10091_c0), EC 2.5.1.17
   H2O + ATP + Cbl => PPi + Phosphate + H+ + Calomide  (cytosol)
   Genes: BJKHBEAE_02933

6. cob(II)yrinic acid-a,c-diamide:FMN oxidoreductase (rxn11650_c0), EC 2.5.1.17
   FMNH2 + 2 Cob(II)yrinate diamide <=> 3 H+ + FMN + 2 Cob(I)yrinate diamide  (cytosol)
   Genes: BJKHBEAE_02933

Genes: BJKHBEAE_02933, BJKHBEAE_00001